One subsystem of AGORA2 Streptococcus agalactiae GB00932, a genome-scale metabolic model of Streptococcus agalactiae GB00932, version 2.01: 5 reactions and 6 genes.

1. Glycoaldehyde:CO2 ligase, EC 4.1.1.40
   CO2 + glycolaldehyde → H+ + 3-hydroxypyruvate  (cytosol)
   Genes: SAG0363_RS113620 or WP_000660664.1
   MetaNetX MNXR3013

2. hydroxypyruvate isomerase, EC 5.3.1.22
   3-hydroxypyruvate ⇌ 2-Hydroxy-3-oxopropanoate  (cytosol)
   Genes: lacA or WP_000686152.1
   MetaNetX MNXR3014

3. Glyoxylate Oxidase
   glyoxylate + H2O + NAD+ → 2 H+ + NADH + oxalate(2-)  (cytosol)
   Genes: WP_000323650.1
   MetaNetX MNXR100304

4. Glycolate dehydrogenase (NAD), EC 1.1.1.26
   glyoxylate + H+ + NADH → glycolate + NAD+  (cytosol)
   Genes: (SAG0363_RS110380 and SAG0363_RS110380) or SAG0363_RS110380
   MetaNetX MNXR2759

5. Glycolate Dehydrogenase (NADP), EC 1.1.1.79
   glyoxylate + H+ + NADPH → glycolate + NADP+  (cytosol)
   Genes: SAG0363_RS110380 and SAG0363_RS110380
   Rhea 10995; KEGG R00465; MetaNetX MNXR100332

Subsystem: Glyoxylate and dicarboxylate metabolism